# Cardiolipin Biosynthesis CL(18:2(9Z,12Z)/22:6(4Z,7Z,10Z,13Z,16Z,19Z)/22:6(4Z,7Z,10Z,13Z,16Z,19Z)/16:0) (SMP0071964, PW072980)

Organism: Mus musculus
Category: Metabolic

## Summary
Cardiolipin (CL) is an important component of the inner mitochondrial membrane where it constitutes about 20% of the total lipid composition. It is essential for the optimal function of numerous enzymes that are involved in mitochondrial energy metabolism (Wikipedia). Cardiolipin biosynthesis occurs mainly in the mitochondria, but there also exists an alternative synthesis route for CDP-diacylglycerol that takes place in the endoplasmic reticulum. This second route may supplement this pathway. All membrane-localized enzymes are coloured dark green in the image. First, dihydroxyacetone phosphate (or glycerone phosphate) from glycolysis is used by the cytosolic enzyme glycerol-3-phosphate dehydrogenase [NAD(+)] to synthesize sn-glycerol 3-phosphate. Second, the mitochondrial outer membrane enzyme glycerol-3-phosphate acyltransferase esterifies an acyl-group to the sn-1 position of sn-glycerol 3-phosphate to form 1-acyl-sn-glycerol 3-phosphate (lysophosphatidic acid or LPA). Third, the enzyme 1-acyl-sn-glycerol-3-phosphate acyltransferase converts LPA into phosphatidic acid (PA or 1,2-diacyl-sn-glycerol 3-phosphate) by esterifying an acyl-group to the sn-2 position of the glycerol backbone. PA is then transferred to the inner mitochondrial membrane to continue cardiolipin synthesis. Fourth, magnesium-dependent phosphatidate cytidylyltransferase catalyzes the conversion of PA into CDP-diacylglycerol. Fifth, CDP-diacylglycerol--glycerol-3-phosphate 3-phosphatidyltransferase synthesizes phosphatidylglycerophosphate (PGP). Sixth, phosphatidylglycerophosphatase and protein-tyrosine phosphatase dephosphorylates PGP to form phosphatidylglycerol (PG). Last, cardiolipin synthase catalyzes the synthesis of cardiolipin by transferring a phosphatidyl group from a second CDP-diacylglycerol to PG. It requires a divalent metal cation cofactor.

## Reactions
1. NADH + Dihydroxyacetone phosphate + Hydrogen Ion => NAD + Glycerol 3-phosphate; catalyst: Glycerol-3-phosphate dehydrogenase [NAD(+)], cytoplasmic (Gpd1)
2. Linoleoyl-CoA + Glycerol 3-phosphate => Coenzyme A + LPA(18:2(9Z,12Z)/0:0); catalyst: Glycerol-3-phosphate acyltransferase 1, mitochondrial (Gpam)
3. Docosahexaenoyl-CoA + LPA(18:2(9Z,12Z)/0:0) => Coenzyme A + PA(18:2(9Z,12Z)/22:6(4Z,7Z,10Z,13Z,16Z,19Z)); catalyst: 1-acyl-sn-glycerol-3-phosphate acyltransferase epsilon (Agpat5)
4. Transport: PA(18:2(9Z,12Z)/22:6(4Z,7Z,10Z,13Z,16Z,19Z)) [Mitochondrial Outer Membrane] => PA(18:2(9Z,12Z)/22:6(4Z,7Z,10Z,13Z,16Z,19Z)) [Mitochondrial Inner Membrane]
5. Cytidine triphosphate + PA(18:2(9Z,12Z)/22:6(4Z,7Z,10Z,13Z,16Z,19Z)) => CDP-DG(18:2(9Z,12Z)/22:6(4Z,7Z,10Z,13Z,16Z,19Z)) + Pyrophosphate; catalyst: Phosphatidate cytidylyltransferase 2 (Cds2); EC 2.7.7.41
6. CDP-DG(18:2(9Z,12Z)/22:6(4Z,7Z,10Z,13Z,16Z,19Z)) + Glycerol 3-phosphate => Cytidine monophosphate + PGP(18:2(9Z,12Z)/22:6(4Z,7Z,10Z,13Z,16Z,19Z)); catalyst: CDP-diacylglycerol--glycerol-3-phosphate 3-phosphatidyltransferase, mitochondrial (Pgs1); EC 2.7.8.5
7. Water + PGP(18:2(9Z,12Z)/22:6(4Z,7Z,10Z,13Z,16Z,19Z)) => PG(18:2(9Z,12Z)/22:6(4Z,7Z,10Z,13Z,16Z,19Z)) + Phosphate; catalyst: Phosphatidylglycerophosphatase and protein-tyrosine phosphatase 1 (Ptpmt1)
8. PG(18:2(9Z,12Z)/22:6(4Z,7Z,10Z,13Z,16Z,19Z)) + CDP-DG(22:6(4Z,7Z,10Z,13Z,16Z,19Z)/16:0) => Cytidine monophosphate + CL(18:2(9Z,12Z)/22:6(4Z,7Z,10Z,13Z,16Z,19Z)/22:6(4Z,7Z,10Z,13Z,16Z,19Z)/16:0); catalyst: Cardiolipin synthase (CMP-forming) (Crls1)

## Linked pathways
Glycolysis via Dihydroxyacetone phosphate

## Proteins
Glycerol-3-phosphate acyltransferase 1, mitochondrial (Gpam, Q61586); Phosphatidylglycerophosphatase and protein-tyrosine phosphatase 1 (Ptpmt1, Q66GT5); CDP-diacylglycerol--glycerol-3-phosphate 3-phosphatidyltransferase, mitochondrial (Pgs1, Q8BHF7); Phosphatidate cytidylyltransferase 2 (Cds2, Q99L43); 1-acyl-sn-glycerol-3-phosphate acyltransferase epsilon (Agpat5, Q9D1E8); Cardiolipin synthase (CMP-forming) (Crls1, Q80ZM8); Glycerol-3-phosphate dehydrogenase [NAD(+)], cytoplasmic (Gpd1, P13707)

## Metabolites
CDP-DG(18:2(9Z,12Z)/22:6(4Z,7Z,10Z,13Z,16Z,19Z)); CDP-DG(22:6(4Z,7Z,10Z,13Z,16Z,19Z)/16:0); CL(18:2(9Z,12Z)/22:6(4Z,7Z,10Z,13Z,16Z,19Z)/22:6(4Z,7Z,10Z,13Z,16Z,19Z)/16:0); Coenzyme A; Cytidine monophosphate; Cytidine triphosphate; Dihydroxyacetone phosphate; Docosahexaenoyl-CoA; Glycerol 3-phosphate; Hydrogen Ion; LPA(18:2(9Z,12Z)/0:0); Linoleoyl-CoA; NAD; NADH; PA(18:2(9Z,12Z)/22:6(4Z,7Z,10Z,13Z,16Z,19Z)); PG(18:2(9Z,12Z)/22:6(4Z,7Z,10Z,13Z,16Z,19Z)); PGP(18:2(9Z,12Z)/22:6(4Z,7Z,10Z,13Z,16Z,19Z)); Phosphate; Pyrophosphate; Water